One subsystem of AGORA2 Staphylococcus epidermidis NIHLM031, a genome-scale metabolic model of Staphylococcus epidermidis NIHLM031, version 2.01: 4 reactions and 2 genes.

- Coniferaldehyde + H2O + NADP+ ⇌ Ferulate + 2 H+ + NADPH in the cytosol. Coniferyl aldehyde:NADP oxidoreductase, encoded by WP_002500733.1 or HMPREF9980_RS10945.
- Coniferaldehyde + H2O + NAD+ ⇌ Ferulate + 2 H+ + NADH in the cytosol. Coniferyl aldehyde:NAD oxidoreductase, encoded by HMPREF9980_RS10945 or WP_002500733.1.
- H2O + NADP+ + Sinapaldehyde ⇌ 2 H+ + NADPH + Sinapate in the cytosol. sinapoyl aldehyde:NADP oxidoreductase, encoded by HMPREF9980_RS10945 or WP_002500733.1.
- H2O + NAD+ + Sinapaldehyde ⇌ 2 H+ + NADH + Sinapate in the cytosol. sinapoyl aldehyde:NAD oxidoreductase, encoded by WP_002500733.1 or HMPREF9980_RS10945.

Genes: WP_002500733.1, HMPREF9980_RS10945

Subsystem: Phenylpropanoid biosynthesis